Oxidative Phosphorylation in an organism or community that the file does not name
Subsystem of SRR9220233.asm1 (Gibbons-Lab/2021_microbiome_course_data), a genome-scale metabolic model of an organism or community that the file does not name. It holds 11 reactions and 15 genes.
The model file names no subsystems; reactions are grouped by the subsystem or pathway that their identifiers have in BiGG, VMH, KEGG or MetaCyc, so a group may be only a fragment of its pathway.

- ADP [cytosol] + 4 H+ [periplasm] + Phosphate [cytosol] <-> ATP [cytosol] + H2O [cytosol] + 3 H+ [cytosol]. ATP synthase (four protons for one ATP) (periplasm) (EC 3.6.3.14), encoded by k141_14_25 and k141_14_26 and k141_14_27.
- ATP [cytosol] + Calcium [extracellular space] + H2O [cytosol] -> ADP [cytosol] + Calcium [cytosol] + H+ [cytosol] + Phosphate [cytosol]. Calcium transport via ABC system (EC 3.6.3.8), encoded by k141_4_3.
- NAD+ + NADPH -> NADH + NADP+ in the cytosol. NAD transhydrogenase (EC 1.6.1.1, 1.6.1.2, 1.6.1.3), encoded by k141_12_290 or (k141_12_290 and k141_12_292) or (k141_12_290 and k141_12_291 and k141_12_292).
- ATP + Phosphate -> ADP + Diphosphate in the cytosol. Polyphosphate kinase, encoded by k141_12_132 or k141_20_377.
- ATP + Diphosphate -> ADP + Inorganic triphosphate in the cytosol. Polyphosphate kinase, encoded by k141_12_132 or k141_20_377.
- FADH2 + Ubiquinone-8 -> FAD + Ubiquinol-8 in the cytosol. Succinate dehyrdogenase, encoded by k141_12_149 and k141_12_150.
- Ubiquinone-8 + Succinate -> Fumarate + Ubiquinol-8 in the cytosol. Succinate dehydrogenase (irreversible), encoded by k141_12_150 or (k141_12_149 and k141_12_150).
- 2 H+ [periplasm] + NADH [cytosol] + NADP+ [cytosol] -> 2 H+ [cytosol] + NAD+ [cytosol] + NADPH [cytosol]. NAD(P) transhydrogenase (periplasm) (EC 1.6.1.1), encoded by k141_12_290 and k141_12_292.
- H+ + NADPH + Oxidized thioredoxin -> NADP+ + Reduced thioredoxin in the cytosol. Thioredoxin reductase (NADPH) (EC 1.6.4.5, 1.8.1.9), encoded by k141_10_30 or k141_18_60 or k141_20_513 or (k141_18_60 and k141_20_513).
- H+ + Menaquinone 8 + NADPH -> Menaquinol 8 + NADP+ in the cytosol. NADPH Quinone Reductase (Menaquinone-8), encoded by k141_12_321.
- Menaquinol 8 [cytosol] + Trithionate [periplasm] -> 4 H+ [cytosol] + Menaquinone 8 [cytosol] + Sulfite [periplasm] + Thiosulfate [periplasm]. Trithionate Reductase, no gene assigned.

Genes: k141_14_25, k141_14_26, k141_14_27, k141_4_3, k141_12_321, k141_12_290, k141_12_292, k141_12_291, k141_12_132, k141_20_377, k141_12_149, k141_12_150, k141_10_30, k141_18_60, k141_20_513